ecModel_batch (SysBioChalmers/EnzymeConstrained_humanModels): Inositol phosphate metabolism (part 2 of 2)
Organism: Homo sapiens
332 reactions and 85 genes.

168. (No2) (HMR_7652No2)
   pmet_HMR_7652 [cytosol] + 7.3099e-06 prot_O43314 [extracellular] -> 5-pp-inspP5 [cytosol] + ADP [cytosol]
   Genes: PPIP5K2

169. (No3) (HMR_7652No3)
   pmet_HMR_7652 [cytosol] + 7.3099e-06 prot_Q6PFW1 [extracellular] -> 5-pp-inspP5 [cytosol] + ADP [cytosol]
   Genes: PPIP5K1

170. (No4) (HMR_7652No4)
   pmet_HMR_7652 [cytosol] + 0.0092593 prot_Q92551 [extracellular] -> 5-pp-inspP5 [cytosol] + ADP [cytosol]
   Genes: IP6K1

171. (arm) (arm_HMR_6565)
   1D-myo-inositol-1,3,4,5-tetrakisphosphate + H2O -> pmet_HMR_6565  (cytosol)
   Genes: INPP5A or INPP5K

172. (No1) (HMR_6565No1)
   9.6848e-07 prot_Q14642 [extracellular] + pmet_HMR_6565 [cytosol] -> 1D-myo-inositol-1,3,4-trisphosphate [cytosol] + Pi [cytosol]
   Genes: INPP5A

173. (No1) (HMR_6566No1)
   1D-myo-inositol-1,3,4-trisphosphate [cytosol] + ATP [cytosol] + 7.7809e-07 prot_Q13572 [extracellular] -> 1D-myo-inositol-1,3,4,5-tetrakisphosphate [cytosol] + ADP [cytosol] + H+ [cytosol]
   Genes: ITPK1

174. (No1) (HMR_6567No1)
   1D-myo-inositol-1,3,4-trisphosphate [cytosol] + ATP [cytosol] + 7.7809e-07 prot_Q13572 [extracellular] -> 1D-myo-inositol-1,3,4,6-tetrakisphosphate [cytosol] + ADP [cytosol] + H+ [cytosol]
   Genes: ITPK1

175. (No1) (HMR_6568No1)
   1D-myo-inositol-1,3,4,6-tetrakisphosphate [cytosol] + ATP [cytosol] + 0.00014119 prot_Q8NFU5 [extracellular] -> 1D-myo-inositol-1,3,4,5,6-pentakisphosphate [cytosol] + ADP [cytosol] + H+ [cytosol]
   Genes: IPMK

176. (No1) (HMR_6569No1)
   1D-myo-inositol-1,3,4-trisphosphate [cytosol] + H2O [cytosol] + 3.0547e-05 prot_P49441 [extracellular] -> 1D-myo-inositol-3,4-bisphosphate [cytosol] + Pi [cytosol]
   Genes: INPP1

177. (arm) (arm_HMR_6570)
   1D-myo-inositol-3,4-bisphosphate + H2O -> pmet_HMR_6570  (cytosol)
   Genes: INPP4A or INPP4B

178. (No1) (HMR_6570No1)
   2.8607e-07 prot_Q96PE3 [extracellular] + pmet_HMR_6570 [cytosol] -> 1D-myo-inositol-3-phosphate [cytosol] + Pi [cytosol]
   Genes: INPP4A

179. (No2) (HMR_6570No2)
   2.8607e-07 prot_O15327 [extracellular] + pmet_HMR_6570 [cytosol] -> 1D-myo-inositol-3-phosphate [cytosol] + Pi [cytosol]
   Genes: INPP4B

180. (No2) (HMR_6565No2)
   9.6848e-07 prot_Q9BT40 [extracellular] + pmet_HMR_6565 [cytosol] -> 1D-myo-inositol-1,3,4-trisphosphate [cytosol] + Pi [cytosol]
   Genes: INPP5K

181. (No2) (HMR_6563No2)
   pmet_HMR_6563 [cytosol] + 0.00025253 prot_P23677 [extracellular] -> 1D-myo-inositol-1,3,4,5-tetrakisphosphate [cytosol] + ADP [cytosol] + H+ [cytosol]
   Genes: ITPKA

182. (No3) (HMR_6563No3)
   pmet_HMR_6563 [cytosol] + 0.00025253 prot_P27987 [extracellular] -> 1D-myo-inositol-1,3,4,5-tetrakisphosphate [cytosol] + ADP [cytosol] + H+ [cytosol]
   Genes: ITPKB

183. (No2) (HMR_6559No2)
   3.2051e-07 prot_Q9BRC7 [extracellular] + pmet_HMR_6559 [cytosol] -> 1,2-diacylglycerol-LD-TAG pool [cytosol] + D-myo-inositol-1,4,5-trisphosphate [cytosol] + H+ [cytosol]
   Genes: PLCD4

184. (No3) (HMR_6559No3)
   3.2051e-07 prot_P19174 [extracellular] + pmet_HMR_6559 [cytosol] -> 1,2-diacylglycerol-LD-TAG pool [cytosol] + D-myo-inositol-1,4,5-trisphosphate [cytosol] + H+ [cytosol]
   Genes: PLCG1

185. (No4) (HMR_6559No4)
   3.2051e-07 prot_Q00722 [extracellular] + pmet_HMR_6559 [cytosol] -> 1,2-diacylglycerol-LD-TAG pool [cytosol] + D-myo-inositol-1,4,5-trisphosphate [cytosol] + H+ [cytosol]
   Genes: PLCB2

186. (No5) (HMR_6559No5)
   3.2051e-07 prot_Q9P212 [extracellular] + pmet_HMR_6559 [cytosol] -> 1,2-diacylglycerol-LD-TAG pool [cytosol] + D-myo-inositol-1,4,5-trisphosphate [cytosol] + H+ [cytosol]
   Genes: PLCE1

187. (No6) (HMR_6559No6)
   3.2051e-07 prot_Q01970 [extracellular] + pmet_HMR_6559 [cytosol] -> 1,2-diacylglycerol-LD-TAG pool [cytosol] + D-myo-inositol-1,4,5-trisphosphate [cytosol] + H+ [cytosol]
   Genes: PLCB3

188. (No7) (HMR_6559No7)
   3.2051e-07 prot_Q9UPR0 [extracellular] + pmet_HMR_6559 [cytosol] -> 1,2-diacylglycerol-LD-TAG pool [cytosol] + D-myo-inositol-1,4,5-trisphosphate [cytosol] + H+ [cytosol]
   Genes: PLCL2

189. (No8) (HMR_6559No8)
   3.2051e-07 prot_Q8N3E9 [extracellular] + pmet_HMR_6559 [cytosol] -> 1,2-diacylglycerol-LD-TAG pool [cytosol] + D-myo-inositol-1,4,5-trisphosphate [cytosol] + H+ [cytosol]
   Genes: PLCD3

190. (No9) (HMR_6559No9)
   3.2051e-07 prot_P51178 [extracellular] + pmet_HMR_6559 [cytosol] -> 1,2-diacylglycerol-LD-TAG pool [cytosol] + D-myo-inositol-1,4,5-trisphosphate [cytosol] + H+ [cytosol]
   Genes: PLCD1

191. (No10) (HMR_6559No10)
   3.2051e-07 prot_P16885 [extracellular] + pmet_HMR_6559 [cytosol] -> 1,2-diacylglycerol-LD-TAG pool [cytosol] + D-myo-inositol-1,4,5-trisphosphate [cytosol] + H+ [cytosol]
   Genes: ENSG00000197943

192. (No2) (HMR_6595No2)
   0.00060106 prot_Q5T9C9 [extracellular] + pmet_HMR_6595 [cytosol] -> ADP [cytosol] + H+ [cytosol] + phosphatidylinositol-3,4,5-trisphosphate [cytosol]
   Genes: PIP5KL1

193. (No3) (HMR_6595No3)
   0.00060106 prot_O60331 [extracellular] + pmet_HMR_6595 [cytosol] -> ADP [cytosol] + H+ [cytosol] + phosphatidylinositol-3,4,5-trisphosphate [cytosol]
   Genes: PIP5K1C

194. (No2) (HMR_6553No2)
   pmet_HMR_6553 [cytosol] + 2.8607e-07 prot_Q86T03 [extracellular] -> 1-phosphatidyl-1D-myo-inositol-5-phosphate [cytosol] + Pi [cytosol]
   Genes: PIP4P1

195. (No2) (HMR_6551No2)
   pmet_HMR_6551 [cytosol] + 0.00060106 prot_Q5T9C9 [extracellular] -> ADP [cytosol] + H+ [cytosol] + phosphatidylinositol-4,5-bisphosphate [cytosol]
   Genes: PIP5KL1

196. (No3) (HMR_6551No3)
   pmet_HMR_6551 [cytosol] + 0.00060106 prot_O60331 [extracellular] -> ADP [cytosol] + H+ [cytosol] + phosphatidylinositol-4,5-bisphosphate [cytosol]
   Genes: PIP5K1C

197. (arm) (arm_HMR_8822)
   1-phosphatidyl-1D-myo-inositol-4-phosphate + H2O -> pmet_HMR_8822  (cytosol)
   Genes: PLCB4 or PLCD4 or PLCG1 or PLCB2 or PLCE1 or PLCB3 or PLCL2 or PLCD3 or PLCD1 or ENSG00000197943

198. (No1) (HMR_8822No1)
   3.2051e-07 prot_Q15147 [extracellular] + pmet_HMR_8822 [cytosol] -> 1,2-diacylglycerol-LD-TAG pool [cytosol] + 1D-myo-inositol-1,4-bisphosphate [cytosol] + H+ [cytosol]
   Genes: PLCB4

199. (No2) (HMR_8822No2)
   3.2051e-07 prot_Q9BRC7 [extracellular] + pmet_HMR_8822 [cytosol] -> 1,2-diacylglycerol-LD-TAG pool [cytosol] + 1D-myo-inositol-1,4-bisphosphate [cytosol] + H+ [cytosol]
   Genes: PLCD4

200. (No3) (HMR_8822No3)
   3.2051e-07 prot_P19174 [extracellular] + pmet_HMR_8822 [cytosol] -> 1,2-diacylglycerol-LD-TAG pool [cytosol] + 1D-myo-inositol-1,4-bisphosphate [cytosol] + H+ [cytosol]
   Genes: PLCG1

201. (No4) (HMR_8822No4)
   3.2051e-07 prot_Q00722 [extracellular] + pmet_HMR_8822 [cytosol] -> 1,2-diacylglycerol-LD-TAG pool [cytosol] + 1D-myo-inositol-1,4-bisphosphate [cytosol] + H+ [cytosol]
   Genes: PLCB2

202. (No5) (HMR_8822No5)
   3.2051e-07 prot_Q9P212 [extracellular] + pmet_HMR_8822 [cytosol] -> 1,2-diacylglycerol-LD-TAG pool [cytosol] + 1D-myo-inositol-1,4-bisphosphate [cytosol] + H+ [cytosol]
   Genes: PLCE1

203. (No6) (HMR_8822No6)
   3.2051e-07 prot_Q01970 [extracellular] + pmet_HMR_8822 [cytosol] -> 1,2-diacylglycerol-LD-TAG pool [cytosol] + 1D-myo-inositol-1,4-bisphosphate [cytosol] + H+ [cytosol]
   Genes: PLCB3

204. (No7) (HMR_8822No7)
   3.2051e-07 prot_Q9UPR0 [extracellular] + pmet_HMR_8822 [cytosol] -> 1,2-diacylglycerol-LD-TAG pool [cytosol] + 1D-myo-inositol-1,4-bisphosphate [cytosol] + H+ [cytosol]
   Genes: PLCL2

205. (No8) (HMR_8822No8)
   3.2051e-07 prot_Q8N3E9 [extracellular] + pmet_HMR_8822 [cytosol] -> 1,2-diacylglycerol-LD-TAG pool [cytosol] + 1D-myo-inositol-1,4-bisphosphate [cytosol] + H+ [cytosol]
   Genes: PLCD3

206. (No9) (HMR_8822No9)
   3.2051e-07 prot_P51178 [extracellular] + pmet_HMR_8822 [cytosol] -> 1,2-diacylglycerol-LD-TAG pool [cytosol] + 1D-myo-inositol-1,4-bisphosphate [cytosol] + H+ [cytosol]
   Genes: PLCD1

207. (No10) (HMR_8822No10)
   3.2051e-07 prot_P16885 [extracellular] + pmet_HMR_8822 [cytosol] -> 1,2-diacylglycerol-LD-TAG pool [cytosol] + 1D-myo-inositol-1,4-bisphosphate [cytosol] + H+ [cytosol]
   Genes: ENSG00000197943

208. (No2) (HMR_8813No2)
   0.00060106 prot_Q5T9C9 [extracellular] + pmet_HMR_8813 [cytosol] -> 1-phosphatidyl-1D-myo-inositol-3,4-bisphosphate [cytosol] + ADP [cytosol] + H+ [cytosol]
   Genes: PIP5KL1

209. (No3) (HMR_8813No3)
   0.00060106 prot_O60331 [extracellular] + pmet_HMR_8813 [cytosol] -> 1-phosphatidyl-1D-myo-inositol-3,4-bisphosphate [cytosol] + ADP [cytosol] + H+ [cytosol]
   Genes: PIP5K1C

210. (arm) (arm_HMR_8815)
   1-phosphatidyl-1D-myo-inositol-3-phosphate + ATP -> pmet_HMR_8815  (cytosol)
   Genes: PIP5K1A or PIP5KL1 or PIP5K1C

211. (No1) (HMR_8815No1)
   0.00060106 prot_Q99755 [extracellular] + pmet_HMR_8815 [cytosol] -> ADP [cytosol] + H+ [cytosol] + phosphatidylinositol-3,5-bisphosphate [cytosol]
   Genes: PIP5K1A

212. (No2) (HMR_8815No2)
   0.00060106 prot_Q5T9C9 [extracellular] + pmet_HMR_8815 [cytosol] -> ADP [cytosol] + H+ [cytosol] + phosphatidylinositol-3,5-bisphosphate [cytosol]
   Genes: PIP5KL1

213. (No3) (HMR_8815No3)
   0.00060106 prot_O60331 [extracellular] + pmet_HMR_8815 [cytosol] -> ADP [cytosol] + H+ [cytosol] + phosphatidylinositol-3,5-bisphosphate [cytosol]
   Genes: PIP5K1C

214. (No2) (HMR_6545No2)
   pmet_HMR_6545 [cytosol] + 2.8607e-07 prot_Q13613 [extracellular] -> 1-phosphatidyl-1D-myo-inositol-3-phosphate [cytosol] + Pi [cytosol]
   Genes: MTMR1

215. (No3) (HMR_6545No3)
   pmet_HMR_6545 [cytosol] + 2.8607e-07 prot_Q13614 [extracellular] -> 1-phosphatidyl-1D-myo-inositol-3-phosphate [cytosol] + Pi [cytosol]
   Genes: MTMR2

216. (No4) (HMR_6545No4)
   pmet_HMR_6545 [cytosol] + 2.8607e-07 prot_Q63HR2 [extracellular] -> 1-phosphatidyl-1D-myo-inositol-3-phosphate [cytosol] + Pi [cytosol]
   Genes: TNS2

217. (No5) (HMR_6545No5)
   pmet_HMR_6545 [cytosol] + 2.8607e-07 prot_Q86UY8 [extracellular] -> 1-phosphatidyl-1D-myo-inositol-3-phosphate [cytosol] + Pi [cytosol]
   Genes: NT5DC3

218. (No6) (HMR_6545No6)
   pmet_HMR_6545 [cytosol] + 2.8607e-07 prot_Q92562 [extracellular] -> 1-phosphatidyl-1D-myo-inositol-3-phosphate [cytosol] + Pi [cytosol]
   Genes: FIG4

219. (No7) (HMR_6545No7)
   2.8607e-07 prot_Q8TCD5 [extracellular] + pmet_HMR_6545 [cytosol] -> 1-phosphatidyl-1D-myo-inositol-3-phosphate [cytosol] + Pi [cytosol]
   Genes: NT5C

220. (No8) (HMR_6545No8)
   2.8607e-07 prot_Q9BX95 [extracellular] + pmet_HMR_6545 [cytosol] -> 1-phosphatidyl-1D-myo-inositol-3-phosphate [cytosol] + Pi [cytosol]
   Genes: SGPP1

221. (No9) (HMR_6545No9)
   pmet_HMR_6545 [cytosol] + 2.8607e-07 prot_Q05D32 [extracellular] -> 1-phosphatidyl-1D-myo-inositol-3-phosphate [cytosol] + Pi [cytosol]
   Genes: CTDSPL2

222. (No10) (HMR_6545No10)
   pmet_HMR_6545 [cytosol] + 2.8607e-07 prot_Q9Y217 [extracellular] -> 1-phosphatidyl-1D-myo-inositol-3-phosphate [cytosol] + Pi [cytosol]
   Genes: MTMR6

223. (No11) (HMR_6545No11)
   2.8607e-07 prot_O75319 [extracellular] + pmet_HMR_6545 [cytosol] -> 1-phosphatidyl-1D-myo-inositol-3-phosphate [cytosol] + Pi [cytosol]
   Genes: DUSP11

224. (No12) (HMR_6545No12)
   2.8607e-07 prot_A2A3K4 [extracellular] + pmet_HMR_6545 [cytosol] -> 1-phosphatidyl-1D-myo-inositol-3-phosphate [cytosol] + Pi [cytosol]
   Genes: PTPDC1

225. (No13) (HMR_6545No13)
   pmet_HMR_6545 [cytosol] + 2.8607e-07 prot_Q8NCE2 [extracellular] -> 1-phosphatidyl-1D-myo-inositol-3-phosphate [cytosol] + Pi [cytosol]
   Genes: MTMR14

226. (No14) (HMR_6545No14)
   pmet_HMR_6545 [cytosol] + 2.8607e-07 prot_O15357 [extracellular] -> 1-phosphatidyl-1D-myo-inositol-3-phosphate [cytosol] + Pi [cytosol]
   Genes: INPPL1

227. (No15) (HMR_6545No15)
   pmet_HMR_6545 [cytosol] + 0.00019841 prot_Q10713 [extracellular] -> 1-phosphatidyl-1D-myo-inositol-3-phosphate [cytosol] + Pi [cytosol]
   Genes: PMPCA

228. (No16) (HMR_6545No16)
   pmet_HMR_6545 [cytosol] + 1.712e-05 prot_Q9Y2H2 [extracellular] -> 1-phosphatidyl-1D-myo-inositol-3-phosphate [cytosol] + Pi [cytosol]
   Genes: INPP5F

229. (No17) (HMR_6545No17)
   2.8607e-07 prot_Q9NPB1 [extracellular] + pmet_HMR_6545 [cytosol] -> 1-phosphatidyl-1D-myo-inositol-3-phosphate [cytosol] + Pi [cytosol]
   Genes: NT5M

230. (No18) (HMR_6545No18)
   pmet_HMR_6545 [cytosol] + 2.8607e-07 prot_Q8IY26 [extracellular] -> 1-phosphatidyl-1D-myo-inositol-3-phosphate [cytosol] + Pi [cytosol]
   Genes: PLPP6

231. (No19) (HMR_6545No19)
   pmet_HMR_6545 [cytosol] + 2.8607e-07 prot_Q9NTJ5 [extracellular] -> 1-phosphatidyl-1D-myo-inositol-3-phosphate [cytosol] + Pi [cytosol]
   Genes: SACM1L

232. (No20) (HMR_6545No20)
   pmet_HMR_6545 [cytosol] + 2.8607e-07 prot_Q86V88 [extracellular] -> 1-phosphatidyl-1D-myo-inositol-3-phosphate [cytosol] + Pi [cytosol]
   Genes: MDP1

233. (No2) (HMR_6549No2)
   pmet_HMR_6549 [cytosol] + 2.8607e-07 prot_O15327 [extracellular] -> 1-phosphatidyl-1D-myo-inositol-3-phosphate [cytosol] + Pi [cytosol]
   Genes: INPP4B

234. (No2) (HMR_6552No2)
   pmet_HMR_6552 [cytosol] + 0.00012816 prot_Q01968 [extracellular] -> 1-phosphatidyl-1D-myo-inositol-4-phosphate [cytosol] + Pi [cytosol]
   Genes: OCRL

235. (No3) (HMR_6552No3)
   pmet_HMR_6552 [cytosol] + 0.00012816 prot_Q9NRR6 [extracellular] -> 1-phosphatidyl-1D-myo-inositol-4-phosphate [cytosol] + Pi [cytosol]
   Genes: INPP5E

236. (No4) (HMR_6552No4)
   pmet_HMR_6552 [cytosol] + 0.00012816 prot_O43426 [extracellular] -> 1-phosphatidyl-1D-myo-inositol-4-phosphate [cytosol] + Pi [cytosol]
   Genes: SYNJ1

237. (No5) (HMR_6552No5)
   pmet_HMR_6552 [cytosol] + 0.00012816 prot_P32019 [extracellular] -> 1-phosphatidyl-1D-myo-inositol-4-phosphate [cytosol] + Pi [cytosol]
   Genes: INPP5B

238. (No2) (HMR_6554No2)
   pmet_HMR_6554 [cytosol] + 0.026455 prot_Q8TBX8 [extracellular] -> ADP [cytosol] + phosphatidylinositol-4,5-bisphosphate [cytosol]
   Genes: PIP4K2C

239. (No3) (HMR_6554No3)
   pmet_HMR_6554 [cytosol] + 0.026455 prot_P78356 [extracellular] -> ADP [cytosol] + phosphatidylinositol-4,5-bisphosphate [cytosol]
   Genes: PIP4K2B

240. (No2) (HMR_6579No2)
   0.00060106 prot_Q5T9C9 [extracellular] + pmet_HMR_6579 [cytosol] -> 1-phosphatidyl-1D-myo-inositol-5-phosphate [cytosol] + ADP [cytosol]
   Genes: PIP5KL1

241. (No3) (HMR_6579No3)
   0.00060106 prot_O60331 [extracellular] + pmet_HMR_6579 [cytosol] -> 1-phosphatidyl-1D-myo-inositol-5-phosphate [cytosol] + ADP [cytosol]
   Genes: PIP5K1C

242. (No2) (HMR_6547No2)
   2.8607e-07 prot_Q13613 [extracellular] + pmet_HMR_6547 [cytosol] -> PI pool [cytosol] + Pi [cytosol]
   Genes: MTMR1

243. (No3) (HMR_6547No3)
   2.8607e-07 prot_Q13614 [extracellular] + pmet_HMR_6547 [cytosol] -> PI pool [cytosol] + Pi [cytosol]
   Genes: MTMR2

244. (No4) (HMR_6547No4)
   2.8607e-07 prot_Q63HR2 [extracellular] + pmet_HMR_6547 [cytosol] -> PI pool [cytosol] + Pi [cytosol]
   Genes: TNS2

245. (No5) (HMR_6547No5)
   2.8607e-07 prot_Q86UY8 [extracellular] + pmet_HMR_6547 [cytosol] -> PI pool [cytosol] + Pi [cytosol]
   Genes: NT5DC3

246. (No6) (HMR_6547No6)
   2.8607e-07 prot_Q92562 [extracellular] + pmet_HMR_6547 [cytosol] -> PI pool [cytosol] + Pi [cytosol]
   Genes: FIG4

247. (No7) (HMR_6547No7)
   2.8607e-07 prot_Q8TCD5 [extracellular] + pmet_HMR_6547 [cytosol] -> PI pool [cytosol] + Pi [cytosol]
   Genes: NT5C

248. (No8) (HMR_6547No8)
   2.8607e-07 prot_Q9BX95 [extracellular] + pmet_HMR_6547 [cytosol] -> PI pool [cytosol] + Pi [cytosol]
   Genes: SGPP1

249. (No9) (HMR_6547No9)
   2.8607e-07 prot_Q05D32 [extracellular] + pmet_HMR_6547 [cytosol] -> PI pool [cytosol] + Pi [cytosol]
   Genes: CTDSPL2

250. (No10) (HMR_6547No10)
   2.8607e-07 prot_Q9Y217 [extracellular] + pmet_HMR_6547 [cytosol] -> PI pool [cytosol] + Pi [cytosol]
   Genes: MTMR6

251. (No11) (HMR_6547No11)
   2.8607e-07 prot_O75319 [extracellular] + pmet_HMR_6547 [cytosol] -> PI pool [cytosol] + Pi [cytosol]
   Genes: DUSP11

252. (No12) (HMR_6547No12)
   2.8607e-07 prot_A2A3K4 [extracellular] + pmet_HMR_6547 [cytosol] -> PI pool [cytosol] + Pi [cytosol]
   Genes: PTPDC1

253. (No13) (HMR_6547No13)
   2.8607e-07 prot_Q8NCE2 [extracellular] + pmet_HMR_6547 [cytosol] -> PI pool [cytosol] + Pi [cytosol]
   Genes: MTMR14

254. (No14) (HMR_6547No14)
   2.8607e-07 prot_O15357 [extracellular] + pmet_HMR_6547 [cytosol] -> PI pool [cytosol] + Pi [cytosol]
   Genes: INPPL1

255. (No15) (HMR_6547No15)
   0.00019841 prot_Q10713 [extracellular] + pmet_HMR_6547 [cytosol] -> PI pool [cytosol] + Pi [cytosol]
   Genes: PMPCA

256. (No16) (HMR_6547No16)
   1.712e-05 prot_Q9Y2H2 [extracellular] + pmet_HMR_6547 [cytosol] -> PI pool [cytosol] + Pi [cytosol]
   Genes: INPP5F

257. (No17) (HMR_6547No17)
   2.8607e-07 prot_Q9NPB1 [extracellular] + pmet_HMR_6547 [cytosol] -> PI pool [cytosol] + Pi [cytosol]
   Genes: NT5M

258. (No18) (HMR_6547No18)
   2.8607e-07 prot_Q8IY26 [extracellular] + pmet_HMR_6547 [cytosol] -> PI pool [cytosol] + Pi [cytosol]
   Genes: PLPP6

259. (No19) (HMR_6547No19)
   2.8607e-07 prot_Q9NTJ5 [extracellular] + pmet_HMR_6547 [cytosol] -> PI pool [cytosol] + Pi [cytosol]
   Genes: SACM1L

260. (No20) (HMR_6547No20)
   2.8607e-07 prot_Q86V88 [extracellular] + pmet_HMR_6547 [cytosol] -> PI pool [cytosol] + Pi [cytosol]
   Genes: MDP1

261. (No2) (HMR_6546No2)
   pmet_HMR_6546 [cytosol] + 0.00010028 prot_Q9UBF8 [extracellular] -> 1-phosphatidyl-1D-myo-inositol-4-phosphate [cytosol] + ADP [cytosol] + H+ [cytosol]
   Genes: PI4KB

262. (No3) (HMR_6546No3)
   pmet_HMR_6546 [cytosol] + 0.00010028 prot_Q9BTU6 [extracellular] -> 1-phosphatidyl-1D-myo-inositol-4-phosphate [cytosol] + ADP [cytosol] + H+ [cytosol]
   Genes: PI4K2A

263. (No4) (HMR_6546No4)
   pmet_HMR_6546 [cytosol] + 0.00010028 prot_P42356 [extracellular] -> 1-phosphatidyl-1D-myo-inositol-4-phosphate [cytosol] + ADP [cytosol] + H+ [cytosol]
   Genes: PI4KA

264. (No2) (HMR_6543No2)
   pmet_HMR_6543 [cytosol] + 2.8607e-07 prot_Q13496 [extracellular] -> PI pool [cytosol] + Pi [cytosol]
   Genes: MTM1

265. (arm) (arm_HMR_6580)
   ATP + PI pool -> pmet_HMR_6580  (Golgi apparatus)
   Genes: PIP5K1A or PIP5KL1 or PIP5K1C

266. (No1) (HMR_6580No1)
   0.00060106 prot_Q99755 [extracellular] + pmet_HMR_6580 [Golgi apparatus] -> 1-phosphatidyl-1D-myo-inositol-5-phosphate [Golgi apparatus] + ADP [Golgi apparatus]
   Genes: PIP5K1A

267. (No1) (HMR_6584No1)
   1-phosphatidyl-1D-myo-inositol-5-phosphate [Golgi apparatus] + H2O [Golgi apparatus] + 1.0767e-06 prot_P60484 [extracellular] -> PI pool [Golgi apparatus] + Pi [Golgi apparatus]
   Genes: PTEN

268. (No2) (HMR_6580No2)
   0.00060106 prot_Q5T9C9 [extracellular] + pmet_HMR_6580 [Golgi apparatus] -> 1-phosphatidyl-1D-myo-inositol-5-phosphate [Golgi apparatus] + ADP [Golgi apparatus]
   Genes: PIP5KL1

269. (No3) (HMR_6580No3)
   0.00060106 prot_O60331 [extracellular] + pmet_HMR_6580 [Golgi apparatus] -> 1-phosphatidyl-1D-myo-inositol-5-phosphate [Golgi apparatus] + ADP [Golgi apparatus]
   Genes: PIP5K1C

270. (arm) (arm_HMR_6581)
   ATP + PI pool -> pmet_HMR_6581  (endoplasmic reticulum)
   Genes: PIP5K1A or PIP5KL1 or PIP5K1C

271. (No1) (HMR_6581No1)
   0.00060106 prot_Q99755 [extracellular] + pmet_HMR_6581 [endoplasmic reticulum] -> 1-phosphatidyl-1D-myo-inositol-5-phosphate [endoplasmic reticulum] + ADP [endoplasmic reticulum]
   Genes: PIP5K1A

272. (No1) (HMR_6585No1)
   1-phosphatidyl-1D-myo-inositol-5-phosphate [endoplasmic reticulum] + H2O [endoplasmic reticulum] + 1.0767e-06 prot_P60484 [extracellular] -> PI pool [endoplasmic reticulum] + Pi [endoplasmic reticulum]
   Genes: PTEN

273. (No2) (HMR_6581No2)
   0.00060106 prot_Q5T9C9 [extracellular] + pmet_HMR_6581 [endoplasmic reticulum] -> 1-phosphatidyl-1D-myo-inositol-5-phosphate [endoplasmic reticulum] + ADP [endoplasmic reticulum]
   Genes: PIP5KL1

274. (No3) (HMR_6581No3)
   0.00060106 prot_O60331 [extracellular] + pmet_HMR_6581 [endoplasmic reticulum] -> 1-phosphatidyl-1D-myo-inositol-5-phosphate [endoplasmic reticulum] + ADP [endoplasmic reticulum]
   Genes: PIP5K1C

275. (No1) (HMR_8799No1)
   1D-myo-inositol-1,3,4,5-tetrakisphosphate [nucleus] + ATP [nucleus] + 0.00014119 prot_Q8NFU5 [extracellular] -> 1D-myo-inositol-1,3,4,5,6-pentakisphosphate [nucleus] + ADP [nucleus] + H+ [nucleus]
   Genes: IPMK

276. (No1) (HMR_8803No1)
   1D-myo-inositol-1,4,5,6-tetrakisphosphate [nucleus] + ATP [nucleus] + 0.00014119 prot_Q8NFU5 [extracellular] -> 1D-myo-inositol-1,3,4,5,6-pentakisphosphate [nucleus] + ADP [nucleus] + H+ [nucleus]
   Genes: IPMK

277. (No1) (HMR_8804No1)
   ATP [nucleus] + D-myo-inositol-1,4,5-trisphosphate [nucleus] + 0.00014119 prot_Q8NFU5 [extracellular] -> 1D-myo-inositol-1,4,5,6-tetrakisphosphate [nucleus] + ADP [nucleus] + H+ [nucleus]
   Genes: IPMK

278. (No1) (HMR_8805No1)
   ATP [nucleus] + D-myo-inositol-1,4,5-trisphosphate [nucleus] + 0.00014119 prot_Q8NFU5 [extracellular] -> 1D-myo-inositol-1,3,4,5-tetrakisphosphate [nucleus] + ADP [nucleus] + H+ [nucleus]
   Genes: IPMK

279. (No1) (HMR_8807No1)
   H2O [nucleus] + phosphatidylinositol-3,4,5-trisphosphate [nucleus] + 1.0767e-06 prot_P60484 [extracellular] -> phosphatidylinositol-4,5-bisphosphate [nucleus] + Pi [nucleus]
   Genes: PTEN

280. (arm) (arm_HMR_8816)
   ATP + phosphatidylinositol-4,5-bisphosphate -> pmet_HMR_8816  (nucleus)
   Genes: PIK3CB or PIK3CA or PIK3CD

281. (No1) (HMR_8816No1)
   7.7809e-07 prot_P42338 [extracellular] + pmet_HMR_8816 [nucleus] -> ADP [nucleus] + H+ [nucleus] + phosphatidylinositol-3,4,5-trisphosphate [nucleus]
   Genes: PIK3CB

282. (No1) (HMR_8808No1)
   H2O [nucleus] + phosphatidylinositol-3,4,5-trisphosphate [nucleus] + 2.8607e-07 prot_O15357 [extracellular] -> 1-phosphatidyl-1D-myo-inositol-3,4-bisphosphate [nucleus] + Pi [nucleus]
   Genes: INPPL1

283. (No1) (HMR_8809No1)
   1-phosphatidyl-1D-myo-inositol-3,4-bisphosphate [nucleus] + H2O [nucleus] + 2.8607e-07 prot_Q13496 [extracellular] -> 1-phosphatidyl-1D-myo-inositol-4-phosphate [nucleus] + Pi [nucleus]
   Genes: MTM1

284. (No1) (HMR_8819No1)
   1-phosphatidyl-1D-myo-inositol-4-phosphate [nucleus] + ATP [nucleus] + 7.7809e-07 prot_O00443 [extracellular] + 7.7809e-07 prot_O00750 [extracellular] -> 1-phosphatidyl-1D-myo-inositol-3,4-bisphosphate [nucleus] + ADP [nucleus] + H+ [nucleus]
   Genes: PIK3C2A and PIK3C2B

285. (arm) (arm_HMR_8810)
   1-phosphatidyl-1D-myo-inositol-3,4-bisphosphate + H2O -> pmet_HMR_8810  (nucleus)
   Genes: INPP4A or INPP4B

286. (No1) (HMR_8810No1)
   2.8607e-07 prot_Q96PE3 [extracellular] + pmet_HMR_8810 [nucleus] -> 1-phosphatidyl-1D-myo-inositol-3-phosphate [nucleus] + Pi [nucleus]
   Genes: INPP4A

287. (No1) (HMR_8812No1)
   1-phosphatidyl-1D-myo-inositol-3-phosphate [nucleus] + H2O [nucleus] + 2.8607e-07 prot_Q13496 [extracellular] -> PI pool [nucleus] + Pi [nucleus]
   Genes: MTM1

288. (No1) (HMR_8829No1)
   ATP [nucleus] + PI pool [nucleus] + 0.015035 prot_Q8NEB9 [extracellular] -> 1-phosphatidyl-1D-myo-inositol-3-phosphate [nucleus] + ADP [nucleus] + H+ [nucleus]
   Genes: PIK3C3

289. (arm) (arm_HMR_8814)
   1-phosphatidyl-1D-myo-inositol-3-phosphate + ATP -> pmet_HMR_8814  (nucleus)
   Genes: PIP5K1A or PIP5KL1 or PIP5K1C

290. (No1) (HMR_8814No1)
   0.00060106 prot_Q99755 [extracellular] + pmet_HMR_8814 [nucleus] -> 1-phosphatidyl-1D-myo-inositol-3,4-bisphosphate [nucleus] + ADP [nucleus] + H+ [nucleus]
   Genes: PIP5K1A

291. (arm) (arm_HMR_8811)
   1-phosphatidyl-1D-myo-inositol-3,4-bisphosphate + ATP -> pmet_HMR_8811  (nucleus)
   Genes: PIP5K1A or PIP5KL1 or PIP5K1C

292. (No1) (HMR_8811No1)
   0.00060106 prot_Q99755 [extracellular] + pmet_HMR_8811 [nucleus] -> ADP [nucleus] + H+ [nucleus] + phosphatidylinositol-3,4,5-trisphosphate [nucleus]
   Genes: PIP5K1A

293. (No2) (HMR_8811No2)
   0.00060106 prot_Q5T9C9 [extracellular] + pmet_HMR_8811 [nucleus] -> ADP [nucleus] + H+ [nucleus] + phosphatidylinositol-3,4,5-trisphosphate [nucleus]
   Genes: PIP5KL1

294. (No3) (HMR_8811No3)
   0.00060106 prot_O60331 [extracellular] + pmet_HMR_8811 [nucleus] -> ADP [nucleus] + H+ [nucleus] + phosphatidylinositol-3,4,5-trisphosphate [nucleus]
   Genes: PIP5K1C

295. (No2) (HMR_8814No2)
   0.00060106 prot_Q5T9C9 [extracellular] + pmet_HMR_8814 [nucleus] -> 1-phosphatidyl-1D-myo-inositol-3,4-bisphosphate [nucleus] + ADP [nucleus] + H+ [nucleus]
   Genes: PIP5KL1

296. (No3) (HMR_8814No3)
   0.00060106 prot_O60331 [extracellular] + pmet_HMR_8814 [nucleus] -> 1-phosphatidyl-1D-myo-inositol-3,4-bisphosphate [nucleus] + ADP [nucleus] + H+ [nucleus]
   Genes: PIP5K1C

297. (arm) (arm_HMR_8830)
   ATP + PI pool -> pmet_HMR_8830  (nucleus)
   Genes: PI4K2B or PI4KB or PI4K2A or PI4KA or ENSG00000281028

298. (No1) (HMR_8830No1)
   0.00010028 prot_Q8TCG2 [extracellular] + pmet_HMR_8830 [nucleus] -> 1-phosphatidyl-1D-myo-inositol-4-phosphate [nucleus] + ADP [nucleus] + H+ [nucleus]
   Genes: PI4K2B

299. (arm) (arm_HMR_8821)
   1-phosphatidyl-1D-myo-inositol-4-phosphate + ATP -> pmet_HMR_8821  (nucleus)
   Genes: PIP5K1A or PIP5KL1 or PIP5K1C

300. (No1) (HMR_8821No1)
   0.00060106 prot_Q99755 [extracellular] + pmet_HMR_8821 [nucleus] -> ADP [nucleus] + H+ [nucleus] + phosphatidylinositol-4,5-bisphosphate [nucleus]
   Genes: PIP5K1A

301. (arm) (arm_HMR_8817)
   H2O + phosphatidylinositol-4,5-bisphosphate -> pmet_HMR_8817  (nucleus)
   Genes: SYNJ2 or OCRL or INPP5E or SYNJ1 or INPP5B

302. (No1) (HMR_8817No1)
   0.00012816 prot_O15056 [extracellular] + pmet_HMR_8817 [nucleus] -> 1-phosphatidyl-1D-myo-inositol-4-phosphate [nucleus] + Pi [nucleus]
   Genes: SYNJ2

303. (No2) (HMR_8817No2)
   0.00012816 prot_Q01968 [extracellular] + pmet_HMR_8817 [nucleus] -> 1-phosphatidyl-1D-myo-inositol-4-phosphate [nucleus] + Pi [nucleus]
   Genes: OCRL

304. (No3) (HMR_8817No3)
   0.00012816 prot_Q9NRR6 [extracellular] + pmet_HMR_8817 [nucleus] -> 1-phosphatidyl-1D-myo-inositol-4-phosphate [nucleus] + Pi [nucleus]
   Genes: INPP5E

305. (No4) (HMR_8817No4)
   0.00012816 prot_O43426 [extracellular] + pmet_HMR_8817 [nucleus] -> 1-phosphatidyl-1D-myo-inositol-4-phosphate [nucleus] + Pi [nucleus]
   Genes: SYNJ1

306. (No5) (HMR_8817No5)
   0.00012816 prot_P32019 [extracellular] + pmet_HMR_8817 [nucleus] -> 1-phosphatidyl-1D-myo-inositol-4-phosphate [nucleus] + Pi [nucleus]
   Genes: INPP5B

307. (arm) (arm_HMR_8818)
   H2O + phosphatidylinositol-4,5-bisphosphate -> pmet_HMR_8818  (nucleus)
   Genes: PLCB4 or PLCD4 or PLCG1 or PLCB2 or PLCE1 or PLCB3 or PLCD3 or PLCD1 or ENSG00000197943

308. (No1) (HMR_8818No1)
   3.2051e-07 prot_Q15147 [extracellular] + pmet_HMR_8818 [nucleus] -> 1,2-diacylglycerol-LD-TAG pool [nucleus] + D-myo-inositol-1,4,5-trisphosphate [nucleus] + H+ [nucleus]
   Genes: PLCB4

309. (No2) (HMR_8818No2)
   3.2051e-07 prot_Q9BRC7 [extracellular] + pmet_HMR_8818 [nucleus] -> 1,2-diacylglycerol-LD-TAG pool [nucleus] + D-myo-inositol-1,4,5-trisphosphate [nucleus] + H+ [nucleus]
   Genes: PLCD4

310. (No3) (HMR_8818No3)
   3.2051e-07 prot_P19174 [extracellular] + pmet_HMR_8818 [nucleus] -> 1,2-diacylglycerol-LD-TAG pool [nucleus] + D-myo-inositol-1,4,5-trisphosphate [nucleus] + H+ [nucleus]
   Genes: PLCG1

311. (No4) (HMR_8818No4)
   3.2051e-07 prot_Q00722 [extracellular] + pmet_HMR_8818 [nucleus] -> 1,2-diacylglycerol-LD-TAG pool [nucleus] + D-myo-inositol-1,4,5-trisphosphate [nucleus] + H+ [nucleus]
   Genes: PLCB2

312. (No5) (HMR_8818No5)
   3.2051e-07 prot_Q9P212 [extracellular] + pmet_HMR_8818 [nucleus] -> 1,2-diacylglycerol-LD-TAG pool [nucleus] + D-myo-inositol-1,4,5-trisphosphate [nucleus] + H+ [nucleus]
   Genes: PLCE1

313. (No6) (HMR_8818No6)
   3.2051e-07 prot_Q01970 [extracellular] + pmet_HMR_8818 [nucleus] -> 1,2-diacylglycerol-LD-TAG pool [nucleus] + D-myo-inositol-1,4,5-trisphosphate [nucleus] + H+ [nucleus]
   Genes: PLCB3

314. (No7) (HMR_8818No7)
   3.2051e-07 prot_Q8N3E9 [extracellular] + pmet_HMR_8818 [nucleus] -> 1,2-diacylglycerol-LD-TAG pool [nucleus] + D-myo-inositol-1,4,5-trisphosphate [nucleus] + H+ [nucleus]
   Genes: PLCD3

315. (No8) (HMR_8818No8)
   3.2051e-07 prot_P51178 [extracellular] + pmet_HMR_8818 [nucleus] -> 1,2-diacylglycerol-LD-TAG pool [nucleus] + D-myo-inositol-1,4,5-trisphosphate [nucleus] + H+ [nucleus]
   Genes: PLCD1

316. (No9) (HMR_8818No9)
   3.2051e-07 prot_P16885 [extracellular] + pmet_HMR_8818 [nucleus] -> 1,2-diacylglycerol-LD-TAG pool [nucleus] + D-myo-inositol-1,4,5-trisphosphate [nucleus] + H+ [nucleus]
   Genes: ENSG00000197943

317. (No2) (HMR_8821No2)
   0.00060106 prot_Q5T9C9 [extracellular] + pmet_HMR_8821 [nucleus] -> ADP [nucleus] + H+ [nucleus] + phosphatidylinositol-4,5-bisphosphate [nucleus]
   Genes: PIP5KL1

318. (No3) (HMR_8821No3)
   0.00060106 prot_O60331 [extracellular] + pmet_HMR_8821 [nucleus] -> ADP [nucleus] + H+ [nucleus] + phosphatidylinositol-4,5-bisphosphate [nucleus]
   Genes: PIP5K1C

319. (No2) (HMR_8830No2)
   0.00010028 prot_Q9UBF8 [extracellular] + pmet_HMR_8830 [nucleus] -> 1-phosphatidyl-1D-myo-inositol-4-phosphate [nucleus] + ADP [nucleus] + H+ [nucleus]
   Genes: PI4KB

320. (No3) (HMR_8830No3)
   0.00010028 prot_Q9BTU6 [extracellular] + pmet_HMR_8830 [nucleus] -> 1-phosphatidyl-1D-myo-inositol-4-phosphate [nucleus] + ADP [nucleus] + H+ [nucleus]
   Genes: PI4K2A

321. (No4) (HMR_8830No4)
   0.00010028 prot_P42356 [extracellular] + pmet_HMR_8830 [nucleus] -> 1-phosphatidyl-1D-myo-inositol-4-phosphate [nucleus] + ADP [nucleus] + H+ [nucleus]
   Genes: PI4KA

322. (arm) (arm_HMR_8831)
   ATP + PI pool -> pmet_HMR_8831  (nucleus)
   Genes: PIP5K1A or PIP5KL1 or PIP5K1C

323. (No1) (HMR_8831No1)
   0.00060106 prot_Q99755 [extracellular] + pmet_HMR_8831 [nucleus] -> 1-phosphatidyl-1D-myo-inositol-5-phosphate [nucleus] + ADP [nucleus]
   Genes: PIP5K1A

324. (arm) (arm_HMR_8826)
   1-phosphatidyl-1D-myo-inositol-5-phosphate + ATP -> pmet_HMR_8826  (nucleus)
   Genes: PIP4K2A or PIP4K2C or PIP4K2B

325. (No1) (HMR_8826No1)
   0.026455 prot_P48426 [extracellular] + pmet_HMR_8826 [nucleus] -> ADP [nucleus] + phosphatidylinositol-4,5-bisphosphate [nucleus]
   Genes: PIP4K2A

326. (No2) (HMR_8826No2)
   0.026455 prot_Q8TBX8 [extracellular] + pmet_HMR_8826 [nucleus] -> ADP [nucleus] + phosphatidylinositol-4,5-bisphosphate [nucleus]
   Genes: PIP4K2C

327. (No3) (HMR_8826No3)
   0.026455 prot_P78356 [extracellular] + pmet_HMR_8826 [nucleus] -> ADP [nucleus] + phosphatidylinositol-4,5-bisphosphate [nucleus]
   Genes: PIP4K2B

328. (No2) (HMR_8831No2)
   0.00060106 prot_Q5T9C9 [extracellular] + pmet_HMR_8831 [nucleus] -> 1-phosphatidyl-1D-myo-inositol-5-phosphate [nucleus] + ADP [nucleus]
   Genes: PIP5KL1

329. (No3) (HMR_8831No3)
   0.00060106 prot_O60331 [extracellular] + pmet_HMR_8831 [nucleus] -> 1-phosphatidyl-1D-myo-inositol-5-phosphate [nucleus] + ADP [nucleus]
   Genes: PIP5K1C

330. (No2) (HMR_8810No2)
   2.8607e-07 prot_O15327 [extracellular] + pmet_HMR_8810 [nucleus] -> 1-phosphatidyl-1D-myo-inositol-3-phosphate [nucleus] + Pi [nucleus]
   Genes: INPP4B

331. (No2) (HMR_8816No2)
   1.7361 prot_P42336 [extracellular] + pmet_HMR_8816 [nucleus] -> ADP [nucleus] + H+ [nucleus] + phosphatidylinositol-3,4,5-trisphosphate [nucleus]
   Genes: PIK3CA

332. (No3) (HMR_8816No3)
   7.7809e-07 prot_O00329 [extracellular] + pmet_HMR_8816 [nucleus] -> ADP [nucleus] + H+ [nucleus] + phosphatidylinositol-3,4,5-trisphosphate [nucleus]
   Genes: PIK3CD